One subsystem of AGORA 1.03 Burkholderiales bacterium 1_1_47, a genome-scale metabolic model of Burkholderiales bacterium 1_1_47: 16 reactions and 13 genes.

- ethanol + NAD+ ⇌ acetaldehyde + H+ + NADH in the cytosol. alcohol dehydrogenase (ethanol) (EC 1.1.1.1, 1.1.1.71), encoded by 469610.4.peg.943.
- D-Glycerate 2-phosphate ⇌ H2O + Phosphoenolpyruvate in the cytosol. Enolase (EC 4.2.1.11), encoded by 469610.4.peg.1729.
- D-Fructose 1,6-bisphosphate ⇌ Dihydroxyacetone phosphate + Glyceraldehyde 3-phosphate in the cytosol. Fructose-Bisphosphate Aldolase (EC 4.1.2.13), encoded by 469610.4.peg.1259.
- Dihydroxyacetone phosphate ⇌ Glyceraldehyde 3-phosphate in the cytosol. Triose-Phosphate Isomerase (EC 5.3.1.1), encoded by 469610.4.peg.722.
- Glyceraldehyde 3-phosphate + NAD+ + phosphate ⇌ 3-Phospho-D-glyceroyl phosphate + H+ + NADH in the cytosol. Glyceraldehyde-3-Phosphate Dehydrogenase (EC 1.2.1.12, 1.2.1.59), encoded by 469610.4.peg.1208.
- 3-Phospho-D-glycerate + ATP ⇌ 3-Phospho-D-glyceroyl phosphate + ADP in the cytosol. Phosphoglycerate Kinase (EC 2.7.2.3), encoded by 469610.4.peg.1209.
- D-Fructose 1,6-bisphosphate + H2O → D-Fructose 6-phosphate + phosphate in the cytosol. Fructose-Bisphosphatase (EC 3.1.3.11), encoded by 469610.4.peg.1181.
- beta-D-glucose 6-phosphate ⇌ D-Fructose 6-phosphate in the cytosol. beta-D-Glucose 6-phosphate ketol-isomerase (EC 5.3.1.9), encoded by 469610.4.peg.1386.
- D-Glucose 6-phosphate ⇌ D-Fructose 6-phosphate in the cytosol. Glucose-6-Phosphate Isomerase (EC 5.3.1.9), encoded by 469610.4.peg.1386.
- D-Glucose 6-phosphate ⇌ beta-D-glucose 6-phosphate in the cytosol. alpha-D-Glucose 6-phosphate ketol-isomerase (EC 5.1.3.15, 5.3.1.9), encoded by 469610.4.peg.1386.
- (S)-lactate + NAD+ ⇌ H+ + NADH + pyruvate in the cytosol. L-Lactate Dehydrogenase (EC 1.1.1.27), encoded by 469610.4.peg.1322.
- H+ + lipoamide + pyruvate → S-Acetyldihydrolipoamide + CO2 in the cytosol. pyruvate dehydrogenase (lipoamide) (EC 1.2.4.1), no gene assigned.
- S-Acetyldihydrolipoamide + CoA ⇌ Acetyl-CoA + dihydrolipoamide in the cytosol. pyruvate dehydrogenase (dihydrolipoamide) reversible (EC 2.3.1.12, 2.3.1.168), no gene assigned.
- dihydrolipoamide + NAD+ → H+ + lipoamide + NADH in the cytosol. pyruvate dehydrogenase (dihydrolipoamide dehydrogenase), encoded by 469610.4.peg.558.
- ATP + H2O + pyruvate → AMP + 2 H+ + Phosphoenolpyruvate + phosphate in the cytosol. phosphoenolpyruvate synthase (EC 2.7.9.2), encoded by 469610.4.peg.1995.
- D-Glycerate 2-phosphate ⇌ 3-Phospho-D-glycerate in the cytosol. Phosphoglycerate Mutase (EC 5.4.2.1, 5.4.2.11, 5.4.2.12), encoded by 469610.4.peg.1007 or 469610.4.peg.181.

Subsystem: Glycolysis/gluconeogenesis